Benzoate degradation - Burkholderia sp. FERM BP-3421
KEGG pathway burf00362
Organism: Burkholderia sp. FERM BP-3421 (Prokaryotes > Bacteria > Betaproteobacteria > Burkholderia)
Derived from the reference map by orthology, which does not show that the pathway is active here.
Only part of this genome's gene assignments is listed here.
Class: Metabolism > Xenobiotics biodegradation and metabolism

Catechol ortho-cleavage, catechol => 3-oxoadipate (module M00568, complete in this genome)
1) Catechol => cis,cis-Muconate. Catechol + Oxygen <=> cis,cis-Muconate (R00817, EC 1.13.11.1). Catalysed by catechol 1,2-dioxygenase: catA (Bsp3421_000757), catA (Bsp3421_003057).
2) cis,cis-Muconate <=> (S)-5-Oxo-2,5-dihydrofuran-2-acetate (R06989, EC 5.5.1.1). Catalysed by muconate cycloisomerase: Bsp3421_000758, Bsp3421_003056.
3) (S)-5-Oxo-2,5-dihydrofuran-2-acetate <=> 2-Oxo-2,3-dihydrofuran-5-acetate (R06990, EC 5.3.3.4). Catalysed by muconolactone D-isomerase: catC (Bsp3421_003058).
4) 2-Oxo-2,3-dihydrofuran-5-acetate => 3-Oxoadipate. 2-Oxo-2,3-dihydrofuran-5-acetate + H2O <=> 3-Oxoadipate (R02991, EC 3.1.1.24). Catalysed by 3-oxoadipate enol-lactonase: pcaD (Bsp3421_000806).

Further reactions
* Cyclohexane-1-carboxylate => trans-4-Hydroxycyclohexanecarboxylate. Cyclohexane-1-carboxylate + 2 Reduced ferredoxin + Oxygen + 2 H+ <=> trans-4-Hydroxycyclohexanecarboxylate + 2 Oxidized ferredoxin + H2O (R13327, EC 1.14.15.40). Catalysed by ferredoxin, 2Fe-2S: fdx (Bsp3421_004696).
* 2-Hydroxy-2,4-pentadienoate => 4-Hydroxy-2-oxopentanoate. 2-Hydroxy-2,4-pentadienoate + H2O <=> 4-Hydroxy-2-oxopentanoate (R02601, EC 4.2.1.80). Catalysed by 2-keto-4-pentenoate hydratase: Bsp3421_000168; 2-oxopent-4-enoate/cis-2-oxohex-4-enoate hydratase: dmpE (Bsp3421_002160).
* 4-Hydroxy-2-oxopentanoate => Acetaldehyde + Pyruvate. Acetaldehyde + Pyruvate <=> 4-Hydroxy-2-oxopentanoate (R00750, EC 4.1.3.39). Catalysed by 4-hydroxy 2-oxovalerate aldolase: dmpG (Bsp3421_000171); 4-hydroxy-2-oxovalerate/4-hydroxy-2-oxohexanoate aldolase: dmpG (Bsp3421_002158).
* Acetaldehyde <=> Acetyl-CoA. Acetaldehyde + CoA + NAD+ <=> Acetyl-CoA + NADH + H+ (R00228, EC 1.2.1.10). Catalysed by acetaldehyde dehydrogenase: Bsp3421_000170.
* gamma-Oxalocrotonate => 2-Hydroxy-2,4-pentadienoate. gamma-Oxalocrotonate <=> 2-Hydroxy-2,4-pentadienoate + CO2 (R02602, EC 4.1.1.77). Catalysed by 2-oxo-3-hexenedioate decarboxylase: Bsp3421_000169.
* 3-Oxoadipyl-CoA => Succinyl-CoA + Acetyl-CoA. Succinyl-CoA + Acetyl-CoA <=> CoA + 3-Oxoadipyl-CoA (R00829, EC 2.3.1.16, 2.3.1.174). Catalysed by acetyl-CoA acyltransferase: Bsp3421_002154, Bsp3421_004012; 3-oxoadipyl-CoA thiolase: pcaF (Bsp3421_001206), pcaF (Bsp3421_006439).
* 3,4-Dihydroxybenzoate => 3-Carboxy-cis,cis-muconate. 3,4-Dihydroxybenzoate + Oxygen <=> 3-Carboxy-cis,cis-muconate (R01631, EC 1.13.11.3). Catalysed by protocatechuate 3,4-dioxygenase, alpha subunit: pcaG (Bsp3421_002411); protocatechuate 3,4-dioxygenase, beta subunit: pcaH (Bsp3421_002410).
* 3-Carboxy-cis,cis-muconate => 2-Carboxy-2,5-dihydro-5-oxofuran-2-acetate. 2-Carboxy-2,5-dihydro-5-oxofuran-2-acetate <=> 3-Carboxy-cis,cis-muconate (R03307, EC 5.5.1.2). Catalysed by 3-carboxy-cis,cis-muconate cycloisomerase: Bsp3421_000807.
* 4-Hydroxybenzoate <=> 3,4-Dihydroxybenzoate. 4-Hydroxybenzoate + Oxygen + NADPH + H+ <=> 3,4-Dihydroxybenzoate + NADP+ + H2O (R01298, EC 1.14.13.2). Catalysed by p-hydroxybenzoate 3-monooxygenase: pobA (Bsp3421_000810).
* 3-Oxopimeloyl-CoA => Glutaryl-CoA. 3-Oxopimeloyl-CoA + CoA <=> Glutaryl-CoA + Acetyl-CoA (R05586, EC 2.3.1.16). Catalysed by acetyl-CoA acyltransferase: Bsp3421_002154, Bsp3421_004012.
* Acetoacetyl-CoA => Acetyl-CoA. 2 Acetyl-CoA <=> CoA + Acetoacetyl-CoA (R00238, EC 2.3.1.16). Catalysed by acetyl-CoA acyltransferase: Bsp3421_002154, Bsp3421_004012.
* Benzoate => (1R,6S)-1,6-Dihydroxycyclohexa-2,4-diene-1-carboxylate. Benzoate + NADH + H+ + Oxygen <=> (1R,6S)-1,6-Dihydroxycyclohexa-2,4-diene-1-carboxylate + NAD+ (R05621, EC 1.14.12.10). Catalysed by benzoate/toluate 1,2-dioxygenase subunit beta: benB (Bsp3421_000755).
* Benzoate => (1R,6S)-1,6-Dihydroxycyclohexa-2,4-diene-1-carboxylate. Benzoate + NADPH + H+ + Oxygen <=> (1R,6S)-1,6-Dihydroxycyclohexa-2,4-diene-1-carboxylate + NADP+ (R05622, EC 1.14.12.10). Catalysed by benzoate/toluate 1,2-dioxygenase subunit beta: benB.

Modules complete in this genome
* Benzoate degradation, benzoate => catechol / methylbenzoate => methylcatechol (M00551)
* Catechol ortho-cleavage, catechol => 3-oxoadipate (M00568)
